One subsystem of Path2Models BMID000000142620, a genome-scale metabolic model of Listeria monocytogenes J0161: 2 reactions and 3 genes.
The model assigns no subsystems; reactions are grouped by the KEGG pathway of their KEGG reaction, so a group may be only a fragment of its pathway. Arrows are two-way because the pipeline did not curate directions.

1. L-tyrosine:2-oxoglutarate aminotransferase, EC 2.6.1.1, 2.6.1.5, 2.6.1.57, 2.6.1.9
   2-oxoglutarate + L-tyrosine zwitterion ⇌ 3-(4-hydroxyphenyl)pyruvate + L-glutamate  (intracellular)
   Genes: LMOG_01344 or LMOG_01316

2. Prephenate:NAD+ oxidoreductase(decarboxylating), EC 1.3.1.12, 1.3.1.43, 1.3.1.52
   prephenate + NAD(+) ⇌ NADH(2-) + CO(2) + 3-(4-hydroxyphenyl)pyruvate  (intracellular)
   Genes: LMOG_01317

Genes: LMOG_01344, LMOG_01316, LMOG_01317

Subsystem: Novobiocin biosynthesis